# Alanine, aspartate and glutamate metabolism - Pseudomonas sp. DTU12.3
KEGG pathway psdu00250
Organism: Pseudomonas sp. DTU12.3 (Prokaryotes > Bacteria > other Gammaproteobacteria > Pseudomonas)
The steps and any description are KEGG's general ones. This genome's genes are matched to them by orthology.
Only part of this genome's gene assignments is listed here.
Class: Metabolism > Amino acid metabolism

Reactions:
L-Glutamine => Ammonia + L-Glutamate. L-Glutamine + H2O <=> L-Glutamate + Ammonia (R00256, EC 6.3.5.5). Catalysed by carbamoyl-phosphate synthase large subunit: carB (C2E19_05270).
L-Glutamine => Carbamoyl phosphate. 2 ATP + L-Glutamine + HCO3- + H2O <=> 2 ADP + Orthophosphate + L-Glutamate + Carbamoyl phosphate (R00575, EC 6.3.5.5). Catalysed by carbamoyl-phosphate synthase large subunit: carB.
(S)-1-Pyrroline-5-carboxylate <=> L-Glutamate. (S)-1-Pyrroline-5-carboxylate + NAD+ + 2 H2O <=> L-Glutamate + NADH + H+ (R00707, EC 1.2.1.88). Catalysed by RHH-type transcriptional regulator, proline utilization regulon repressor / proline dehydrogenase / delta 1-pyrroline-5-carboxylate dehydrogenase: putA (C2E19_03420).
(S)-1-Pyrroline-5-carboxylate <=> L-Glutamate. (S)-1-Pyrroline-5-carboxylate + NADP+ + 2 H2O <=> L-Glutamate + NADPH + H+ (R00708, EC 1.2.1.88). Catalysed by RHH-type transcriptional regulator, proline utilization regulon repressor / proline dehydrogenase / delta 1-pyrroline-5-carboxylate dehydrogenase: putA.
L-Aspartate => Fumarate. L-Aspartate <=> Fumarate + Ammonia (R00490, EC 4.3.1.1). Catalysed by aspartate ammonia-lyase: aspA (C2E19_00570).
L-Aspartate => N-Carbamoyl-L-aspartate. Carbamoyl phosphate + L-Aspartate <=> Orthophosphate + N-Carbamoyl-L-aspartate (R01397, EC 2.1.3.2). Catalysed by aspartate carbamoyltransferase catalytic subunit: pyrB (C2E19_27850).
N-(L-Arginino)succinate => Fumarate. N-(L-Arginino)succinate <=> Fumarate + L-Arginine (R01086, EC 4.3.2.1). Catalysed by argininosuccinate lyase: argH (C2E19_28755).
